Glycolysis/gluconeogenesis in Pseudomonas aeruginosa 39016
Subsystem of AGORA2 Pseudomonas aeruginosa 39016, a genome-scale metabolic model of Pseudomonas aeruginosa 39016, version 2.01. It holds 27 reactions and 62 genes.
Reactions are grouped by the subsystem they have in other AGORA2 strains.

reaction | equation | compartment | EC | gene rule | PMID
ALCD2x: alcohol dehydrogenase (ethanol) | Ethanol + NAD+ ⇌ Acetaldehyde + H+ + NADH | cytoplasm | 1.1.1.1, 1.1.1.71 | WP_003089282.1 or PA39016_RS31175 or PA39016_RS06380 or PA39016_RS29930 or PA39016_RS12455 or PA39016_RS11100 or WP_003096233.1 or WP_003110144.1 or WP_003086539.1 or PA39016_RS12805 or PA39016_RS12805 or WP_003086539.1 or WP_003096233.1 or PA39016_RS11100 or WP_003110144.1 or PA39016_RS12455 or PA39016_RS29930 or PA39016_RS06380 or WP_003089282.1 or PA39016_RS31175 | -
ALDD2x: Aldehyde Dehydrogenase (Acetaldehyde, NAD) | Acetaldehyde + H2O + NAD+ → Acetate + 2 H+ + NADH | cytoplasm | 1.2.1.3, 1.2.1.5 | WP_003083788.1 or WP_003088965.1 or WP_042114647.1 or WP_003096543.1 or PA39016_RS24005 or WP_003095539.1 or WP_003087455.1 or PA39016_RS01865 or WP_003084042.1 or PA39016_RS15540 or PA39016_RS00945 or WP_003089420.1 or WP_003086325.1 or WP_042115310.1 or PA39016_RS30590 or WP_003088852.1 | -
ACS: Acetyl Coenzyme A Synthetase | Acetate + ATP + CoA → Acetyl-CoA + AMP + Diphosphate | cytoplasm | 6.2.1.1 | PA39016_RS04710 or WP_003095161.1 or PA39016_RS27420 or WP_003110260.1 | -
PDHbr: pyruvate dehydrogenase (dihydrolipoamide) reversible | S-Acetyldihydrolipoamide + CoA ⇌ Acetyl-CoA + dihydrolipoamide | cytoplasm | 2.3.1.12 | PA39016_RS23815 | -
PDHc: pyruvate dehydrogenase (dihydrolipoamide dehydrogenase) | dihydrolipoamide + NAD+ → H+ + lipoamide + NADH | cytoplasm | 1.8.1.4 | PA39016_RS12680 or WP_003084926.1 or PA39016_RS27940 or PA39016_RS08590 | -
ALDD8x: aldehyde dehydrogenase D glyceraldehyde NAD | D-Glyceraldehyde + H2O + NAD+ → D-glycerate + 2 H+ + NADH | cytoplasm | - | WP_003086325.1 or WP_042115310.1 or PA39016_RS30590 or WP_003088852.1 or WP_042114647.1 or WP_003083788.1 or WP_003088965.1 or PA39016_RS01865 or WP_003096543.1 or PA39016_RS24005 or WP_003095539.1 or WP_003087455.1 or PA39016_RS15540 or WP_003089420.1 or PA39016_RS00945 or WP_003084042.1 | -
ENO: Enolase | D-Glycerate 2-phosphate ⇌ H2O + Phosphoenolpyruvate | cytoplasm | 4.2.1.11 | 798130.4.2270_3.peg | -
PYK: Pyruvate Kinase | ADP + H+ + Phosphoenolpyruvate → ATP + Pyruvate | cytoplasm | 2.7.1.40 | 798130.4.3042_36.peg or 798130.4.5864_36.peg | -
LDH_L: L-Lactate Dehydrogenase | L-lactate + NAD+ ⇌ H+ + NADH + Pyruvate | cytoplasm | 1.1.1.27 | PA39016_RS13310 or PA39016_RS27620 or PA39016_RS27620 or PA39016_RS13310 | -
PPS: phosphoenolpyruvate synthase | ATP + H2O + Pyruvate → AMP + 2 H+ + Phosphoenolpyruvate + phosphate | cytoplasm | 2.7.9.2 | WP_003098065.1 or WP_003087815.1 or PA39016_RS09555 | -
GALM1r: aldose 1-epimerase (glucose), reversible | beta D-glucose ⇌ D-glucose | cytoplasm | 5.1.3.3 | PA39016_RS18545 or PA39016_RS31150 | -
HEX1: Hexokinase (D-Glucose:ATP) | ATP + D-glucose → ADP + D-Glucose 6-phosphate + H+ | cytoplasm | 2.7.1.1, 2.7.1.2 | WP_003091477.1 or PA39016_RS18580 | -
G6PI: alpha-D-Glucose 6-phosphate ketol-isomerase | D-Glucose 6-phosphate ⇌ beta-D-glucose 6-phosphate | cytoplasm | 5.3.1.9 | PA39016_RS27415 or WP_003095158.1 | -
G6PI3: beta-D-Glucose 6-phosphate ketol-isomerase | beta-D-glucose 6-phosphate ⇌ D-Fructose 6-phosphate | cytoplasm | 5.3.1.9 | WP_003095158.1 or PA39016_RS27415 | -
PFK: Phosphofructokinase | ATP + D-Fructose 6-phosphate → ADP + D-Fructose 1,6-bisphosphate + H+ | cytoplasm | 2.7.1.11 | - | -
FBA: Fructose-Bisphosphate Aldolase | D-Fructose 1,6-bisphosphate ⇌ Dihydroxyacetone phosphate + Glyceraldehyde 3-phosphate | cytoplasm | 4.1.2.13 | 798130.4.4796_5.peg | -
TPI: Triose-Phosphate Isomerase | Dihydroxyacetone phosphate ⇌ Glyceraldehyde 3-phosphate | cytoplasm | 5.3.1.1 | 798130.4.3604_45.peg | -
GAPD: Glyceraldehyde-3-Phosphate Dehydrogenase | Glyceraldehyde 3-phosphate + NAD+ + phosphate ⇌ 3-Phospho-D-glyceroyl phosphate + H+ + NADH | cytoplasm | 1.2.1.12, 1.2.1.59 | 798130.4.1001_14.peg or 798130.4.1759_11.peg or 798130.4.609_13.peg | -
ACYP: Acylphosphatase | 3-Phospho-D-glyceroyl phosphate + H2O → 3-Phospho-D-glycerate + H+ + phosphate | cytoplasm | 3.6.1.7 | PA39016_RS05075 | -
PGK: Phosphoglycerate Kinase | 3-Phospho-D-glycerate + ATP ⇌ 3-Phospho-D-glyceroyl phosphate + ADP | cytoplasm | 2.7.2.3 | 798130.4.4793_30.peg | -
DPGM: Diphosphoglyceromutase | 3-Phospho-D-glyceroyl phosphate ⇌ 2,3-bisphosphonato-D-glycerate(5-) + H+ | cytoplasm | 5.4.2.4 | PA39016_RS30640 or PA39016_RS17240 | -
GAPD_NADP: D-Glyceraldehyde-3-phosphate:NADP+ oxidoreductase(phosphorylating) | Glyceraldehyde 3-phosphate + NADP+ + phosphate ⇌ 3-Phospho-D-glyceroyl phosphate + H+ + NADPH | cytoplasm | 1.2.1.13, 1.2.1.59 | 798130.4.1001_14.peg or 798130.4.1572_15.peg or 798130.4.609_13.peg | -
PGM: Phosphoglycerate Mutase | D-Glycerate 2-phosphate ⇌ 3-Phospho-D-glycerate | cytoplasm | 5.4.2.1, 5.4.2.11, 5.4.2.12 | 798130.4.4080_34.peg | -
FBP: Fructose-Bisphosphatase | D-Fructose 1,6-bisphosphate + H2O → D-Fructose 6-phosphate + phosphate | cytoplasm | 3.1.3.11 | 798130.4.4058_8.peg | -
PGI: Glucose-6-Phosphate Isomerase | D-Glucose 6-phosphate ⇌ D-Fructose 6-phosphate | cytoplasm | 5.3.1.9 | 798130.4.3587_27.peg | -
PGMT: Phosphoglucomutase | D-Glucose 1-phosphate ⇌ D-Glucose 6-phosphate | cytoplasm | 5.4.2.2, 5.4.2.5, 5.4.2.8 | PA39016_RS30640 | -
HEXb: ATPD-glucose 6-phosphotransferase | ATP + beta D-glucose → ADP + beta-D-glucose 6-phosphate + H+ | cytoplasm | 2.7.1.1 | PA39016_RS18580 or WP_003091477.1 | -

Genes: PA39016_RS04710, WP_003095161.1, PA39016_RS27420, WP_003110260.1, PA39016_RS05075, WP_003089282.1, PA39016_RS31175, PA39016_RS06380, PA39016_RS29930, PA39016_RS12455, PA39016_RS11100, WP_003096233.1, WP_003110144.1, WP_003086539.1, PA39016_RS12805, WP_003083788.1, WP_003088965.1, WP_042114647.1, WP_003096543.1, PA39016_RS24005, WP_003095539.1, WP_003087455.1, PA39016_RS01865, WP_003084042.1, PA39016_RS15540, PA39016_RS00945, WP_003089420.1, WP_003086325.1, WP_042115310.1, PA39016_RS30590, WP_003088852.1, PA39016_RS30640, PA39016_RS17240, 798130.4.2270_3.peg, 798130.4.4796_5.peg, 798130.4.4058_8.peg, PA39016_RS27415, WP_003095158.1, PA39016_RS18545, PA39016_RS31150, 798130.4.1001_14.peg, 798130.4.1759_11.peg, 798130.4.609_13.peg, 798130.4.1572_15.peg, WP_003091477.1, PA39016_RS18580, PA39016_RS13310, PA39016_RS27620, PA39016_RS23815, PA39016_RS12680, WP_003084926.1, PA39016_RS27940, PA39016_RS08590, 798130.4.3587_27.peg, 798130.4.4793_30.peg, 798130.4.4080_34.peg, WP_003098065.1, WP_003087815.1, PA39016_RS09555, 798130.4.3042_36.peg, 798130.4.5864_36.peg, 798130.4.3604_45.peg